A KEGG organism pathway
Organism: Sulfitobacter sp. TCYB15 (Prokaryotes > Bacteria > Alphaproteobacteria > Sulfitobacter)
Derived from the reference map by orthology, which does not show that the pathway is active here.
Only part of this genome's gene assignments is listed here.

## Reactions
* gamma-L-Glutamyl-L-cysteine => Glutathione. ATP + gamma-L-Glutamyl-L-cysteine + Glycine <=> ADP + Orthophosphate + Glutathione (R00497, EC 6.3.2.3). Catalysed by glutathione synthase: gshB (ABM428_03395).
* Glutathione => Cys-Gly + L-Glutamate. Glutathione + H2O <=> Cys-Gly + L-Glutamate (R00494, EC 3.4.19.13). Catalysed by gamma-glutamyltranspeptidase / glutathione hydrolase: ABM428_00625, ggt (ABM428_05640).
* Cys-Gly => Glycine + L-Cysteine. Cys-Gly + H2O <=> L-Cysteine + Glycine (R00899, EC 3.4.11.2). Catalysed by aminopeptidase N: pepN (ABM428_11120).
* Glutathione + L-Amino acid => (5-L-Glutamyl)-L-amino acid + Cys-Gly. Glutathione + L-Amino acid <=> Cys-Gly + (5-L-Glutamyl)-L-amino acid (R01262, EC 2.3.2.2). Catalysed by gamma-glutamyltranspeptidase / glutathione hydrolase: ABM428_00625, ggt.
* R-S-Glutathione => R-S-Cysteinylglycine + L-Glutamate. R-S-Glutathione + H2O <=> R-S-Cysteinylglycine + L-Glutamate (R03916, EC 2.3.2.2). Catalysed by gamma-glutamyltranspeptidase / glutathione hydrolase: ABM428_00625, ggt.
* R-S-Cysteinylglycine => S-Substituted L-cysteine + Glycine. R-S-Cysteinylglycine + H2O <=> S-Substituted L-cysteine + Glycine (R04951, EC 3.4.11.2). Catalysed by aminopeptidase N: pepN.
* NADP+ => NADPH. 6-Phospho-D-gluconate + NADP+ <=> D-Ribulose 5-phosphate + CO2 + NADPH + H+ (R01528, EC 1.1.1.44). Catalysed by 6-phosphogluconate dehydrogenase: gndA (ABM428_04550).
* NADP+ => NADPH. beta-D-Glucose 6-phosphate + NADP+ <=> D-Glucono-1,5-lactone 6-phosphate + NADPH + H+ (R02736, EC 1.1.1.363, 1.1.1.49). Catalysed by glucose-6-phosphate 1-dehydrogenase: zwf (ABM428_10130).
* L-Ornithine => Putrescine. L-Ornithine <=> Putrescine + CO2 (R00670, EC 4.1.1.17). Catalysed by ornithine decarboxylase: ABM428_03310.

The pathway described above: Glutathione metabolism - Sulfitobacter sp. TCYB15
KEGG pathway suly00480
Class: Metabolism > Metabolism of other amino acids
